# Benzoate degradation - Alteromonas stellipolaris LMG 21856
KEGG pathway asp00362
Organism: Alteromonas stellipolaris LMG 21856 (Prokaryotes > Bacteria > other Gammaproteobacteria > Alteromonas)
The steps and any description are KEGG's general ones. This genome's genes are matched to them by orthology.
Class: Metabolism > Xenobiotics biodegradation and metabolism

[Reactions]
* Cyclohexane-1-carboxylate => trans-4-Hydroxycyclohexanecarboxylate. Cyclohexane-1-carboxylate + 2 Reduced ferredoxin + Oxygen + 2 H+ <=> trans-4-Hydroxycyclohexanecarboxylate + 2 Oxidized ferredoxin + H2O (R13327, EC 1.14.15.40). Catalysed by 3-phenylpropionate/trans-cinnamate dioxygenase ferredoxin reductase component: AOR13_2913; ferredoxin, 2Fe-2S: AOR13_2914.
* 4-Hydroxy-2-oxopentanoate => Acetaldehyde + Pyruvate. Acetaldehyde + Pyruvate <=> 4-Hydroxy-2-oxopentanoate (R00750, EC 4.1.3.39). Catalysed by 4-hydroxy 2-oxovalerate aldolase: AOR13_4042.
* 3-Oxoadipyl-CoA => Succinyl-CoA + Acetyl-CoA. Succinyl-CoA + Acetyl-CoA <=> CoA + 3-Oxoadipyl-CoA (R00829, EC 2.3.1.16). Catalysed by acetyl-CoA acyltransferase: AOR13_1282, AOR13_2275, AOR13_2978.
* Parapyruvate => Pyruvate. Parapyruvate <=> 2 Pyruvate (R00008, EC 4.1.3.17). Catalysed by 4-hydroxy-4-methyl-2-oxoglutarate aldolase: AOR13_3899.
* 3-Hydroxypimeloyl-CoA => 3-Oxopimeloyl-CoA. 3-Hydroxypimeloyl-CoA + NAD+ <=> 3-Oxopimeloyl-CoA + NADH + H+ (R05305, EC 1.1.1.35). Catalysed by 3-hydroxyacyl-CoA dehydrogenase / enoyl-CoA hydratase / 3-hydroxybutyryl-CoA epimerase: AOR13_2274; 3-hydroxyacyl-CoA dehydrogenase / enoyl-CoA hydratase / 3-hydroxybutyryl-CoA epimerase / enoyl-CoA isomerase: AOR13_2977; 3-hydroxyacyl-CoA dehydrogenase: AOR13_1281.
* 3-Oxopimeloyl-CoA => Glutaryl-CoA. 3-Oxopimeloyl-CoA + CoA <=> Glutaryl-CoA + Acetyl-CoA (R05586, EC 2.3.1.16). Catalysed by acetyl-CoA acyltransferase: AOR13_1282, AOR13_2275, AOR13_2978.
* Crotonoyl-CoA => (S)-3-Hydroxybutanoyl-CoA. (S)-3-Hydroxybutanoyl-CoA <=> Crotonoyl-CoA + H2O (R03026, EC 4.2.1.17). Catalysed by 3-hydroxyacyl-CoA dehydrogenase / enoyl-CoA hydratase / 3-hydroxybutyryl-CoA epimerase: AOR13_2274; 3-hydroxyacyl-CoA dehydrogenase / enoyl-CoA hydratase / 3-hydroxybutyryl-CoA epimerase / enoyl-CoA isomerase: AOR13_2977.
* Acetoacetyl-CoA => Acetyl-CoA. 2 Acetyl-CoA <=> CoA + Acetoacetyl-CoA (R00238, EC 2.3.1.16, 2.3.1.9). Catalysed by acetyl-CoA C-acetyltransferase: AOR13_1282, AOR13_1909; acetyl-CoA acyltransferase: AOR13_1282, AOR13_2275, AOR13_2978.
* Glutaconyl-1-CoA => Crotonoyl-CoA. Glutaconyl-1-CoA <=> Crotonoyl-CoA + CO2 (R03028, EC 1.3.8.6, 7.2.4.5). Catalysed by carboxybiotin decarboxylase: AOR13_2413.
* 4-Carboxy-4-hydroxy-2-oxoadipate <=> Oxaloacetate + Pyruvate (R00350, EC 4.1.3.17). Catalysed by 4-hydroxy-4-methyl-2-oxoglutarate aldolase: AOR13_3899.
